One subsystem of metaCycRxns (SysBioChalmers/RAVEN), a genome-scale metabolic model of an organism or community that the file does not name: 9 reactions.

1. RXN-15426, EC 2.8.2.37
   3-phosphoadenylylsulfate + TRHL -> Adenosine 3-5-bisphosphate + 2-O-sulfo-alpha,alpha-trehalose + H+

2. RXN-17318
   2-O-sulfo-alpha,alpha-trehalose + Palmitoyl-CoA -> CoA + 2'-palmitoyl-2-O-sulfo-alpha,alpha-trehalose
   Evidence: PMID 19276083

3. RXN-17319, EC 2.3.1.283
   C37-hydroxyphthioceranyl-PKS2 + 2'-palmitoyl-2-O-sulfo-alpha,alpha-trehalose -> 2',3'-diacyl-alpha,alpha-trehalose-2-sulfate + ACP
   Evidence: PMID 19276083

4. RXN-17317, EC 2.3.1.284
   3 2',3'-diacyl-alpha,alpha-trehalose-2-sulfate -> 3,6,6'-tri-hydroxyphthioceranyl-2-palmitoyl(stearoyl)-2'-sulfo-alpha-alpha-trehalose + 2 2'-palmitoyl-2-O-sulfo-alpha,alpha-trehalose

5. RXN-18540
   (hexadecanoyl)adenylate + ACP -> AMP + H+ + Palmitoyl-ACP

6. RXN-17323
   7 D-methylmalonyl-CoA + 13 NADPH + 20 H+ + Palmitoyl-ACP -> C37-hydroxyphthioceranyl-PKS2 + 7 CO2 + 7 CoA + 13 NADP + 6 H2O

7. RXN3O-9780
   CoA + Palmitoyl-ACP -> Acyl carrier protein + Palmitoyl-CoA

8. fatty-acyl-ACP hydrolase, EC 3.1.2.14
   Palmitoyl-ACP + H2O -> Acyl carrier protein + Palmitate + H+
   Evidence: PMID 16107329

9. RXN-17320
   ATP + Palmitate + H+ -> (hexadecanoyl)adenylate + PPi

Subsystem: mycobacterial sulfolipid biosynthesis